Model Exported from COBRA Toolbox (ankueken/concordant_complexes): Glycine and Serine Metabolism
Organism: Escherichia coli str. K-12 substr. MG1655
14 reactions and 15 genes.

1. D-serine dehydrogenase
   NADP+ + D-Serine <-> 2-Aminomalonate semialdehyde + H+ + NADPH  (cytoplasm)
   Genes: ydfG

2. L-serine dehydrogenase, EC 1.1.1.276
   NADP+ + L-Serine <-> 2-Aminomalonate semialdehyde + H+ + NADPH  (cytoplasm)
   Genes: ydfG

3. glycerate kinase, EC 2.7.1.31
   ATP + (R)-Glycerate -> D-Glycerate 2-phosphate + ADP + H+  (cytoplasm)
   Genes: garK

4. N-methyltryptophan oxidase, EC 1.5.3.2
   N-Methyltryptophan + H2O + O2 -> Formaldehyde + Hydrogen peroxide + L-Tryptophan  (cytoplasm)
   Genes: solA

5. phosphoglycerate dehydrogenase, EC 1.1.1.95
   3-Phospho-D-glycerate + NAD+ -> 3-Phosphohydroxypyruvate + H+ + NADH  (cytoplasm)
   Genes: serA

6. phosphoserine transaminase, EC 2.6.1.52
   3-Phosphohydroxypyruvate + L-Glutamate -> 2-Oxoglutarate + O-Phospho-L-serine  (cytoplasm)
   Genes: serC

7. phosphoserine phosphatase (L-serine), EC 3.1.3.3
   H2O + O-Phospho-L-serine -> Phosphate + L-Serine  (cytoplasm)
   Genes: serB

8. glycine hydroxymethyltransferase, reversible, EC 2.1.2.1
   L-Serine + 5,6,7,8-Tetrahydrofolate <-> Glycine + H2O + 5,10-Methylenetetrahydrofolate  (cytoplasm)
   Genes: glyA

9. glycine C-acetyltransferase, EC 2.3.1.29
   Acetyl-CoA + Glycine <-> L-2-Amino-3-oxobutanoate + CoA  (cytoplasm)
   Genes: kbl

10. L-serine deaminase, EC 4.3.1.17
   L-Serine -> Ammonium + Pyruvate  (cytoplasm)
   Genes: tdcG or sdaA or sdaB or tnaA

11. phospho-L-serine phosphatase (periplasmic), EC 3.1.3.3
   H2O + O-Phospho-L-serine -> Phosphate + L-Serine  (periplasm)
   Genes: aphA

12. sarcosine oxidase, EC 1.5.3.1
   H2O + O2 + Sarcosine -> Formaldehyde + Glycine + Hydrogen peroxide  (cytoplasm)
   Genes: solA

13. D-serine deaminase, EC 4.3.1.18
   D-Serine -> Ammonium + Pyruvate  (cytoplasm)
   Genes: dsdA

14. L-threonine dehydrogenase, EC 1.1.1.103
   NAD+ + L-Threonine -> L-2-Amino-3-oxobutanoate + H+ + NADH  (cytoplasm)
   Genes: tdh